# Alanine, aspartate and glutamate metabolism - Escherichia coli 55989 (EAEC)
KEGG pathway eck00250
Organism: Escherichia coli 55989 (EAEC) (Prokaryotes > Bacteria > Enterobacteria > Escherichia)
The steps and any description are KEGG's general ones. This genome's genes are matched to them by orthology.
Class: Metabolism > Amino acid metabolism

## GABA (gamma-Aminobutyrate) shunt (module M00027, complete in this genome)
1) L-Glutamate => 4-Aminobutanoate. L-Glutamate <=> 4-Aminobutanoate + CO2 (R00261, EC 4.1.1.15). Catalysed by glutamate decarboxylase: gadB (EC55989_1625), gadA (EC55989_3962).
2) 4-Aminobutanoate <=> Succinate semialdehyde. 4-Aminobutanoate + 2-Oxoglutarate <=> Succinate semialdehyde + L-Glutamate (R01648, EC 2.6.1.19). Catalysed by 4-aminobutyrate aminotransferase: puuE (EC55989_1464); 4-aminobutyrate aminotransferase / (S)-3-amino-2-methylpropionate transaminase / 5-aminovalerate transaminase: gabT (EC55989_2930).
3) Succinate semialdehyde => Succinate. Succinate semialdehyde + NAD+ + H2O <=> Succinate + NADH + H+ (R00713, EC 1.2.1.16, 1.2.1.24). Catalysed by succinate-semialdehyde dehydrogenase / glutarate-semialdehyde dehydrogenase: gabD (EC55989_2929); succinate-semialdehyde dehydrogenase: yneI (EC55989_1658). Alternatively: Succinate semialdehyde + NADP+ + H2O <=> Succinate + NADPH + H+ (R00714, EC 1.2.1.16, 1.2.1.79). Catalysed by succinate-semialdehyde dehydrogenase / glutarate-semialdehyde dehydrogenase: gabD; succinate-semialdehyde dehydrogenase: yneI.

## Further reactions
* L-Glutamate <=> Ammonia + 2-Oxoglutarate. L-Glutamate + NADP+ + H2O <=> 2-Oxoglutarate + Ammonia + NADPH + H+ (R00248, EC 1.4.1.13, 1.4.1.4). Catalysed by glutamate dehydrogenase (NADP+): gdhA (EC55989_1928); glutamate synthase (NADPH) large chain: gltB (EC55989_3630); glutamate synthase (NADPH) small chain: gltD (EC55989_3631).
* L-Glutamine + 2-Oxoglutarate => L-Glutamate. 2 L-Glutamate + NADP+ <=> L-Glutamine + 2-Oxoglutarate + NADPH + H+ (R00114, EC 1.4.1.13). Catalysed by glutamate synthase (NADPH) large chain: gltB; glutamate synthase (NADPH) small chain: gltD.
* L-Glutamate => L-Glutamine. ATP + L-Glutamate + Ammonia <=> ADP + Orthophosphate + L-Glutamine (R00253, EC 6.3.1.2). Catalysed by glutamine synthetase: glnA (EC55989_4345).
* L-Glutamine => Ammonia + L-Glutamate. L-Glutamine + H2O <=> L-Glutamate + Ammonia (R00256, EC 3.5.1.2, 6.3.5.5). Catalysed by glutaminase: ybaS (EC55989_0498), yneH (EC55989_1657); carbamoyl-phosphate synthase large subunit: carB (EC55989_0032); carbamoyl-phosphate synthase small subunit: carA (EC55989_0031).
* L-Glutamine => Carbamoyl phosphate. 2 ATP + L-Glutamine + HCO3- + H2O <=> 2 ADP + Orthophosphate + L-Glutamate + Carbamoyl phosphate (R00575, EC 6.3.5.5). Catalysed by carbamoyl-phosphate synthase large subunit: carB; carbamoyl-phosphate synthase small subunit: carA.
* 2-Oxoglutaramate => 2-Oxoglutarate. 2-Oxoglutaramate + H2O <=> 2-Oxoglutarate + Ammonia (R00269, EC 3.5.1.3). Catalysed by omega-amidase: yafV (EC55989_0243).
* L-Glutamine => D-Glucosamine 6-phosphate. L-Glutamine + D-Fructose 6-phosphate <=> L-Glutamate + D-Glucosamine 6-phosphate (R00768, EC 2.6.1.16). Catalysed by glutamine---fructose-6-phosphate transaminase (isomerizing): glmS (EC55989_4204).
* L-Glutamine => 5-Phosphoribosylamine. 5-Phosphoribosylamine + Diphosphate + L-Glutamate <=> L-Glutamine + 5-Phospho-alpha-D-ribose 1-diphosphate + H2O (R01072, EC 2.4.2.14). Catalysed by amidophosphoribosyltransferase: purF (EC55989_2556).
* (S)-1-Pyrroline-5-carboxylate <=> L-Glutamate. (S)-1-Pyrroline-5-carboxylate + NAD+ + 2 H2O <=> L-Glutamate + NADH + H+ (R00707, EC 1.2.1.88). Catalysed by RHH-type transcriptional regulator, proline utilization regulon repressor / proline dehydrogenase / delta 1-pyrroline-5-carboxylate dehydrogenase: putA (EC55989_1125).
* (S)-1-Pyrroline-5-carboxylate <=> L-Glutamate. (S)-1-Pyrroline-5-carboxylate + NADP+ + 2 H2O <=> L-Glutamate + NADPH + H+ (R00708, EC 1.2.1.88). Catalysed by RHH-type transcriptional regulator, proline utilization regulon repressor / proline dehydrogenase / delta 1-pyrroline-5-carboxylate dehydrogenase: putA.
* L-Alanine <=> Pyruvate. L-Alanine + 2-Oxoglutarate <=> Pyruvate + L-Glutamate (R00258, EC 2.6.1.2). Catalysed by alanine-synthesizing transaminase: yfbQ (EC55989_2534).
* 2-Oxosuccinamate => Oxaloacetate. 2-Oxosuccinamate + H2O <=> Oxaloacetate + Ammonia (R00348, EC 3.5.1.3). Catalysed by omega-amidase: yafV.
* L-Aspartate <=> Oxaloacetate. L-Aspartate + 2-Oxoglutarate <=> Oxaloacetate + L-Glutamate (R00355, EC 2.6.1.1). Catalysed by aspartate aminotransferase: aspC (EC55989_0977).
* L-Aspartate => Oxaloacetate. L-Aspartate + H2O + Oxygen <=> Oxaloacetate + Ammonia + Hydrogen peroxide (R00357, EC 1.4.3.16). Catalysed by L-aspartate oxidase: nadB (EC55989_2863).
* L-Aspartate => L-Asparagine. ATP + L-Aspartate + Ammonia <=> AMP + Diphosphate + L-Asparagine (R00483, EC 6.3.1.1). Catalysed by aspartate--ammonia ligase: asnA (EC55989_4219).
* L-Asparagine => L-Aspartate. L-Asparagine + H2O <=> L-Aspartate + Ammonia (R00485, EC 3.5.1.1). Catalysed by L-asparaginase: ansA (EC55989_1936), ansB (EC55989_3250); L-asparaginase / beta-aspartyl-peptidase: iaaA (EC55989_0873).
* L-Aspartate => Fumarate. L-Aspartate <=> Fumarate + Ammonia (R00490, EC 4.3.1.1). Catalysed by aspartate ammonia-lyase: aspA (EC55989_4694).
* L-Aspartate <=> L-Asparagine. ATP + L-Aspartate + L-Glutamine + H2O <=> AMP + Diphosphate + L-Asparagine + L-Glutamate (R00578, EC 6.3.5.4). Catalysed by asparagine synthase (glutamine-hydrolysing): asnB (EC55989_0660).
* L-Aspartate => N6-(1,2-Dicarboxyethyl)-AMP. GTP + IMP + L-Aspartate <=> GDP + Orthophosphate + N6-(1,2-Dicarboxyethyl)-AMP (R01135, EC 6.3.4.4). Catalysed by adenylosuccinate synthase: purA (EC55989_4732).
* N6-(1,2-Dicarboxyethyl)-AMP => Fumarate. N6-(1,2-Dicarboxyethyl)-AMP <=> Fumarate + AMP (R01083, EC 4.3.2.2). Catalysed by adenylosuccinate lyase: purB (EC55989_1244).
* L-Aspartate => N-Carbamoyl-L-aspartate. Carbamoyl phosphate + L-Aspartate <=> Orthophosphate + N-Carbamoyl-L-aspartate (R01397, EC 2.1.3.2). Catalysed by aspartate carbamoyltransferase catalytic subunit: pyrB (EC55989_4805); aspartate carbamoyltransferase regulatory subunit: pyrI (EC55989_4804).
* L-Aspartate => N-(L-Arginino)succinate. ATP + L-Citrulline + L-Aspartate <=> AMP + Diphosphate + N-(L-Arginino)succinate (R01954, EC 6.3.4.5). Catalysed by argininosuccinate synthase: argG (EC55989_3591).
* N-(L-Arginino)succinate => Fumarate. N-(L-Arginino)succinate <=> Fumarate + L-Arginine (R01086, EC 4.3.2.1). Catalysed by argininosuccinate lyase: argH (EC55989_4442).

## Compounds on the reference map, across all species
Ammonia; Pyruvate; L-Glutamate; 2-Oxoglutarate; Oxaloacetate; L-Alanine; Succinate; L-Aspartate; L-Glutamine; Fumarate; L-Asparagine; Citrate; Carbamoyl phosphate; Succinate semialdehyde; 4-Aminobutanoate; D-Glucosamine 6-phosphate; D-Aspartate; N-Carbamoyl-L-aspartate; 2-Oxoglutaramate; N-Acetyl-L-aspartate; 2-Oxosuccinamate; 5-Phosphoribosylamine; N-(L-Arginino)succinate; N6-(1,2-Dicarboxyethyl)-AMP; (S)-1-Pyrroline-5-carboxylate; N-Acetylaspartylglutamate; beta-Citryl-L-glutamate; N-Acetylaspartylglutamylglutamate

## Modules complete in this genome
* GABA (gamma-Aminobutyrate) shunt (M00027)
